Lactobacillus coryniformis subsp. coryniformis KCTC 3167 (Tjmoutinho/Lactobacillus): Pyruvate metabolism
Organism: Loigolactobacillus coryniformis subsp. coryniformis KCTC 3167 = DSM 20001
10 reactions and 24 genes.
The model file names no subsystems; reactions are grouped by the subsystem or pathway that their identifiers have in BiGG, VMH, KEGG or MetaCyc, so a group may be only a fragment of its pathway.

1. (R)-Lactate:ferricytochrome-c 2-oxidoreductase, EC 1.1.2.4
   2 Cytochrome c3+ + D-Lactate <=> Pyruvate + 2 H+ + 2 Cytochrome c2+  (cytosol)
   Genes: 913848_._3_._peg_._1355 or 913848_._3_._peg_._871

2. Pyruvate:oxygen 2-oxidoreductase (phosphorylating), EC 1.2.3.3
   O2 + Phosphate + Pyruvate + H+ => CO2 + H2O2 + Acetylphosphate  (cytosol)
   Genes: 913848_._3_._peg_._2391 or 913848_._3_._peg_._2586

3. ATP:pyruvate,water phosphotransferase, EC 2.7.9.2
   H2O + ATP + Pyruvate => Phosphate + AMP + Phosphoenolpyruvate + 3 H+  (cytosol)
   Genes: 913848_._3_._peg_._750

4. ATP:pyruvate,phosphate phosphotransferase, EC 2.7.9.1
   ATP + Phosphate + Pyruvate <=> PPi + AMP + Phosphoenolpyruvate + 2 H+  (cytosol)
   Genes: 913848_._3_._peg_._1904

5. (R)-Lactate:NAD+ oxidoreductase, EC 1.1.1.28
   NAD + D-Lactate <=> NADH + Pyruvate + H+  (cytosol)
   Genes: (913848_._3_._peg_._1355 or 913848_._3_._peg_._871) or (913848_._3_._peg_._1355 or 913848_._3_._peg_._871)

6. (S)-Lactate:ferricytochrome-c 2-oxidoreductase, EC 1.1.2.3
   2 Cytochrome c3+ + L-Lactate <=> Pyruvate + 2 H+ + 2 Cytochrome c2+  (cytosol)
   Genes: 913848_._3_._peg_._1102 or 913848_._3_._peg_._195 or 913848_._3_._peg_._307 or 913848_._3_._peg_._48

7. Acetyl-CoA:formate C-acetyltransferase, EC 2.3.1.54
   Acetyl-CoA + Formate <=> CoA + Pyruvate  (cytosol)
   Genes: (913848_._3_._peg_._2178 or 913848_._3_._peg_._735) or (913848_._3_._peg_._2180 or 913848_._3_._peg_._734)

8. oxaloacetate carboxy-lyase (pyruvate-forming), EC 1.1.1.38, 1.1.1.40, 4.1.1.112
   Oxaloacetate + H+ => CO2 + Pyruvate  (cytosol)
   Genes: (913848_._3_._peg_._167 or 913848_._3_._peg_._2416) or (913848_._3_._peg_._164 or 913848_._3_._peg_._2413) or (913848_._3_._peg_._165 or 913848_._3_._peg_._2414) or 913848_._3_._peg_._1853

9. (S)-malate:NAD+ oxidoreductase (decarboxylating), EC 1.1.1.38, 1.1.1.39
   NAD + L-Malate => NADH + CO2 + Pyruvate  (cytosol)
   Genes: 913848_._3_._peg_._2584 or 913848_._3_._peg_._410

10. (S)-lactate acetaldehyde-lyase (formate-forming), EC 4.1.2.36
   L-Lactate <=> Formate + Acetaldehyde  (cytosol)
   Genes: 913848_._3_._peg_._2634

Genes: 913848_._3_._peg_._2391, 913848_._3_._peg_._2586, 913848_._3_._peg_._1355, 913848_._3_._peg_._871, 913848_._3_._peg_._750, 913848_._3_._peg_._167, 913848_._3_._peg_._2416, 913848_._3_._peg_._164, 913848_._3_._peg_._2413, 913848_._3_._peg_._165, 913848_._3_._peg_._2414, 913848_._3_._peg_._1853, 913848_._3_._peg_._1102, 913848_._3_._peg_._195, 913848_._3_._peg_._307, 913848_._3_._peg_._48, 913848_._3_._peg_._1904, 913848_._3_._peg_._2584, 913848_._3_._peg_._410, 913848_._3_._peg_._2634, 913848_._3_._peg_._2178, 913848_._3_._peg_._735, 913848_._3_._peg_._2180, 913848_._3_._peg_._734